One subsystem of No description (dengxiao01/model_contorl), a genome-scale metabolic model of Leptospira interrogans serovar Lai str. 56601: 3 reactions and 3 genes.
The model file names no subsystems; reactions are grouped by the subsystem or pathway that their identifiers have in BiGG, VMH, KEGG or MetaCyc, so a group may be only a fragment of its pathway.

reaction | equation | compartment | EC | gene rule | PMID
mnxr109723 | di-trans,octa-cis-undecaprenyl diphosphate + H2O ⇌ H(+) + di-trans,octa-cis-undecaprenyl phosphate + phosphate | generic compartment 1 | 3.6.1.27 | uppP;bacA;upk;LA_2511 | -
mnxr109725 | UMP + di-trans-octa-cis-undecaprenyl diphospho-N-acetyl-alpha-D-muramoyl-L-alanyl-D-glutamyl-meso-2,6-diaminopimeloyl-D-alanyl-D-alanine ⇌ UDP-N-acetyl-alpha-D-muramoyl-L-alanyl-gamma-D-glutamyl-meso-2,6-diaminopimeloyl-D-alanyl-D-alanine + di-trans,octa-cis-undecaprenyl phosphate | generic compartment 1 | 2.7.8.13 | mraY;mraY1;LA_2048 | -
mnxr151860 | UDP + H(+) + di-trans-octa-cis-undecaprenyl diphospho-[N-acetyl-alpha-D-glucosaminyl-(1->4)]-N-acetyl-alpha-D-muramoyl-L-alanyl-D-glutamyl-meso-2,6-diaminopimeloyl-D-alanyl-D-alanine ⇌ UDP-N-acetyl-alpha-D-glucosamine + di-trans-octa-cis-undecaprenyl diphospho-N-acetyl-alpha-D-muramoyl-L-alanyl-D-glutamyl-meso-2,6-diaminopimeloyl-D-alanyl-D-alanine | generic compartment 1 | 2.4.1.227 | murG;LA_2050 | -

Genes: uppP;bacA;upk;LA_2511, mraY;mraY1;LA_2048, murG;LA_2050

Subsystem: Peptidoglycan biosynthesis